KBase model GCF_000184705.1: Riboflavin metabolism
Organism: Thermaerobacter marianensis DSM 12885
9 reactions and 4 genes.
The model file names no subsystems; reactions are grouped by the subsystem or pathway that their identifiers have in BiGG, VMH, KEGG or MetaCyc, so a group may be only a fragment of its pathway.

1. D-ribulose 5-phosphate formate-lyase (L-3,4-dihydroxybutan-2-one 4-phosphate-forming), EC 4.1.99.12
   D-Ribulose5-phosphate => Formate + H+ + 3-4-dihydroxy-2-butanone4-phosphate  (cytosol)
   Genes: TMAR_RS12250
   KEGG R07281

2. 5-amino-6-(D-ribitylamino)uracil butanedionetransferase, EC 2.5.1.78
   4--1-D-Ribitylamino-5-aminouracil + 3-4-dihydroxy-2-butanone4-phosphate <=> 2 H2O + Phosphate + H+ + 6-7-Dimethyl-8--1-D-ribityllumazine  (cytosol)
   Genes: TMAR_RS09895
   KEGG R04457

3. 6,7-Dimethyl-8-(1-D-ribityl)lumazine:6,7-dimethyl-8-(1-D-ribityl)lumazine 2,3-butanediyltransferase, EC 2.5.1.9
   H+ + 2 6-7-Dimethyl-8--1-D-ribityllumazine => Riboflavin + 4--1-D-Ribitylamino-5-aminouracil  (cytosol)
   KEGG R00066

4. ATP:riboflavin 5'-phosphotransferase, EC 2.7.1.26
   ATP + Riboflavin <=> ADP + FMN + H+  (cytosol)
   Genes: TMAR_RS05235
   KEGG R00549

5. ATP:FMN adenylyltransferase, EC 2.7.7.2
   ATP + FMN => PPi + FAD  (cytosol)
   Genes: TMAR_RS05235
   KEGG R00161

6. GTP 7,8-8,9-dihydrolase (diphosphate-forming), EC 3.5.4.25
   3 H2O + GTP => PPi + Formate + 3 H+ + 2,5-Diamino-6-(5'-phosphoribosylamino)-4-pyrimidineone  (cytosol)
   Genes: TMAR_RS12250
   KEGG R00425

7. 2,5-Diamino-6-hydroxy-4-(5-phosphoribosylamino)-pyrimidine 2-aminohydrolase, EC 3.5.4.26
   H2O + H+ + 2,5-Diamino-6-(5'-phosphoribosylamino)-4-pyrimidineone => NH3 + 5-Amino-6--5-phosphoribosylaminouracil  (cytosol)
   Genes: TMAR_RS09900
   KEGG R03459

8. 5-amino-6-(5-phosphoribitylamino)uracil:NADP+ 1'-oxidoreductase, EC 1.1.1.193
   NADP + 5-Amino-6--5-phosphoribitylaminouracil <=> NADPH + H+ + 5-Amino-6--5-phosphoribosylaminouracil  (cytosol)
   Genes: TMAR_RS09900
   KEGG R03458

9. pyrimidine phosphatase, EC 3.1.3.-, 3.1.3.104
   H2O + 5-Amino-6--5-phosphoribitylaminouracil => Phosphate + 4--1-D-Ribitylamino-5-aminouracil  (cytosol)
   KEGG R07280

Genes: TMAR_RS12250, TMAR_RS05235, TMAR_RS09895, TMAR_RS09900